Nucleotide Metabolism in an organism or community that the file does not name
Subsystem of PneurophiliaMK1 (maureencarey/paradigm), a genome-scale metabolic model of an organism or community that the file does not name. It holds 8 reactions and 4 genes.
The model file names no subsystems; reactions are grouped by the subsystem or pathway that their identifiers have in BiGG, VMH, KEGG or MetaCyc, so a group may be only a fragment of its pathway.

reaction | equation | compartment | EC | gene rule | PMID
NTP2 | DATP + H2O => DADP + H+ + Phosphate | cytoplasm | - | M153_19600011630-t31_1-p1 | -
DTTP nucleotidohydrolase | DTTP + H2O => DTDP + H+ + Phosphate | cytoplasm | 3.6.1.39, 3.6.1.5 | M153_19600011630-t31_1-p1 | -
5-Methylcytosine aminohydrolase | 5-Methylcytosine + H2O + H+ => Ammonium + Thymine | cytoplasm | 3.5.4.1 | M153_2565000230-t31_1-p1 | -
NTP8 | DUTP + H2O => DUDP + H+ + Phosphate | cytoplasm | 3.6.1.39 | M153_19600011630-t31_1-p1 | -
CTP synthase  NH3 | ATP + Ammonium + UTP => ADP + CTP + 2 H+ + Phosphate | cytoplasm | 6.3.4.2 | M153_2460003419-t31_1-p1 | -
CMP deaminase | CMP + H2O + H+ => Ammonium + UMP | cytoplasm | 3.5.4.12 | M153_8950003783-t31_1-p1 | -
NTP6 | DCTP + H2O => DCDP + H+ + Phosphate | cytoplasm | 3.6.1.15 | M153_19600011630-t31_1-p1 | -
Adenylate kinase (Inorganic triphosphate) | AMP + Inorganic triphosphate => ADP + Diphosphate | cytoplasm | 2.7.4.3 | - | -